Path2Models BMID000000140881: D-Alanine metabolism
Organism: Ilyobacter polytropus (strain DSM 2926 / CuHBu1)
2 reactions and 6 genes.
The model assigns no subsystems; reactions are grouped by the KEGG pathway of their KEGG reaction, so a group may be only a fragment of its pathway. Arrows are two-way because the pipeline did not curate directions.

- H(+) + D-alanyl-D-alanine + ADP + phosphate ⇌ 2 D-alanine zwitterion + ATP in the intracellular. D-alanine:D-alanine ligase (ADP-forming) (EC 6.3.2.4), encoded by Ilyop_1852 or MetaCyc_GJ9I_1579_MONOMER or MetaCyc_GJ9I_1893_MONOMER.
- D-alanine zwitterion ⇌ L-alanine zwitterion in the intracellular. alanine racemase (EC 5.1.1.1), encoded by Ilyop_0365 or MetaCyc_GJ9I_2349_MONOMER or MetaCyc_GJ9I_382_MONOMER.

Genes: Ilyop_1852, MetaCyc_GJ9I_1579_MONOMER, MetaCyc_GJ9I_1893_MONOMER, Ilyop_0365, MetaCyc_GJ9I_2349_MONOMER, MetaCyc_GJ9I_382_MONOMER